Biosynthesis of cofactors - Candidatus Nitronauta litoralis
KEGG pathway nli01240
Organism: Candidatus Nitronauta litoralis (Prokaryotes > Bacteria > Nitrospinota > Nitronauta)
The steps and any description are KEGG's general ones. This genome's genes are matched to them by orthology.
Only part of this genome's gene assignments is listed here.
Class: Pathway map

Pyrimidine ribonucleotide biosynthesis, UMP => UDP/UTP,CDP/CTP (module M00052, complete in this genome):
1) UMP <=> UDP. ATP + UMP <=> ADP + UDP (R00158, EC 2.7.4.22). Catalysed by uridylate kinase: G3M70_04235.
2) UDP <=> UTP. ATP + UDP <=> ADP + UTP (R00156, EC 2.7.4.6). Catalysed by nucleoside-diphosphate kinase: ndk (G3M70_13150).
3) UTP => CTP. ATP + UTP + Ammonia <=> ADP + Orthophosphate + CTP (R00571, EC 6.3.4.2). Catalysed by CTP synthase: G3M70_16900. Alternatively: ATP + UTP + L-Glutamine + H2O <=> ADP + Orthophosphate + CTP + L-Glutamate (R00573, EC 6.3.4.2). Catalysed by CTP synthase: G3M70_16900.
4) CTP <=> CDP. ATP + CDP <=> ADP + CTP (R00570, EC 2.7.4.6). Catalysed by nucleoside-diphosphate kinase: ndk.

NAD biosynthesis, aspartate => quinolinate => NAD (module M00115, complete in this genome):
1) L-Aspartate => Iminoaspartate. L-Aspartate + Oxygen <=> Iminoaspartate + Hydrogen peroxide (R00481, EC 1.4.3.16). Catalysed by L-aspartate oxidase: nadB (G3M70_09500).
2) Iminoaspartate => Quinolinate. Quinolinate + 2 H2O + Orthophosphate <=> Iminoaspartate + Glycerone phosphate (R04292, EC 2.5.1.72). Catalysed by quinolinate synthase: nadA (G3M70_02770).
3) Quinolinate => Nicotinate D-ribonucleotide. Nicotinate D-ribonucleotide + Diphosphate + CO2 <=> Quinolinate + 5-Phospho-alpha-D-ribose 1-diphosphate (R03348, EC 2.4.2.19). Catalysed by nicotinate-nucleotide pyrophosphorylase (carboxylating): nadC (G3M70_16510).
4) Nicotinate D-ribonucleotide => Deamino-NAD+. ATP + Nicotinate D-ribonucleotide <=> Diphosphate + Deamino-NAD+ (R03005, EC 2.7.7.18). Catalysed by nicotinate-nucleotide adenylyltransferase: nadD (G3M70_09470).
5) Deamino-NAD+ => NAD+. ATP + Deamino-NAD+ + L-Glutamine + H2O <=> AMP + Diphosphate + NAD+ + L-Glutamate (R00257, EC 6.3.5.1). Catalysed by NAD+ synthase (glutamine-hydrolysing): G3M70_09995.

Pantothenate biosynthesis, valine/L-aspartate => pantothenate (module M00119, complete in this genome):
1) L-Valine <=> 3-Methyl-2-oxobutanoic acid. L-Valine + 2-Oxoglutarate <=> 3-Methyl-2-oxobutanoic acid + L-Glutamate (R01214, EC 2.6.1.42). Catalysed by branched-chain amino acid aminotransferase: G3M70_10555, G3M70_16085, G3M70_16245.
2) 3-Methyl-2-oxobutanoic acid => 2-Dehydropantoate. 5,10-Methylenetetrahydrofolate + 3-Methyl-2-oxobutanoic acid + H2O <=> Tetrahydrofolate + 2-Dehydropantoate (R01226, EC 2.1.2.11). Catalysed by 3-methyl-2-oxobutanoate hydroxymethyltransferase: panB (G3M70_13335).
3) 2-Dehydropantoate => (R)-Pantoate. (R)-Pantoate + NADP+ <=> 2-Dehydropantoate + NADPH + H+ (R02472, EC 1.1.1.169). Catalysed by 2-dehydropantoate 2-reductase: G3M70_09140.
4) New starting compound: L-Aspartate => beta-Alanine. L-Aspartate <=> beta-Alanine + CO2 (R00489, EC 4.1.1.11). Catalysed by aspartate 1-decarboxylase: G3M70_13325.
5) (R)-Pantoate + beta-Alanine => Pantothenate. ATP + (R)-Pantoate + beta-Alanine <=> AMP + Diphosphate + Pantothenate (R02473, EC 6.3.2.1). Catalysed by pantoate--beta-alanine ligase: G3M70_13330.

Coenzyme A biosynthesis, pantothenate => CoA (module M00120, complete in this genome):
1) Pantothenate => D-4'-Phosphopantothenate. ATP + Pantothenate <=> ADP + D-4'-Phosphopantothenate (R03018, EC 2.7.1.33). Catalysed by type III pantothenate kinase: G3M70_12035.
2) D-4'-Phosphopantothenate => (R)-4'-Phosphopantothenoyl-L-cysteine. CTP + D-4'-Phosphopantothenate + L-Cysteine <=> CMP + Diphosphate + (R)-4'-Phosphopantothenoyl-L-cysteine (R04231, EC 6.3.2.5). Catalysed by phosphopantothenoylcysteine decarboxylase / phosphopantothenate---cysteine ligase: coaBC (G3M70_13365).
3) (R)-4'-Phosphopantothenoyl-L-cysteine => Pantetheine 4'-phosphate. (R)-4'-Phosphopantothenoyl-L-cysteine <=> Pantetheine 4'-phosphate + CO2 (R03269, EC 4.1.1.36). Catalysed by phosphopantothenoylcysteine decarboxylase / phosphopantothenate---cysteine ligase: coaBC.
4) Pantetheine 4'-phosphate => Dephospho-CoA. ATP + Pantetheine 4'-phosphate <=> Diphosphate + Dephospho-CoA (R03035, EC 2.7.7.3). Catalysed by pantetheine-phosphate adenylyltransferase: coaD (G3M70_05450).
5) Dephospho-CoA => CoA. ATP + Dephospho-CoA <=> ADP + CoA (R00130, EC 2.7.1.24). Catalysed by dephospho-CoA kinase: G3M70_16240.

Biotin biosynthesis, pimeloyl-ACP/CoA => biotin (module M00123, complete in this genome):
1) Pimeloyl-[acyl-carrier protein] => 8-Amino-7-oxononanoate. Pimeloyl-[acyl-carrier protein] + L-Alanine <=> 8-Amino-7-oxononanoate + Acyl-carrier protein + CO2 (R10124, EC 2.3.1.47). Catalysed by 8-amino-7-oxononanoate synthase: G3M70_12545, G3M70_16100.
2) New starting compound: Pimeloyl-CoA => 8-Amino-7-oxononanoate. Pimeloyl-CoA + L-Alanine <=> 8-Amino-7-oxononanoate + CoA + CO2 (R03210, EC 2.3.1.47). Catalysed by 8-amino-7-oxononanoate synthase: G3M70_12545, G3M70_16100.
3) 8-Amino-7-oxononanoate => 7,8-Diaminononanoate. S-Adenosyl-L-methionine + 8-Amino-7-oxononanoate <=> S-Adenosyl-4-methylthio-2-oxobutanoate + 7,8-Diaminononanoate (R03231, EC 2.6.1.62). Catalysed by adenosylmethionine---8-amino-7-oxononanoate aminotransferase: bioA (G3M70_12515).
4) 7,8-Diaminononanoate => Dethiobiotin. ATP + 7,8-Diaminononanoate + CO2 <=> ADP + Orthophosphate + Dethiobiotin (R03182, EC 6.3.3.3). Catalysed by dethiobiotin synthetase: bioD (G3M70_12560).
5) Dethiobiotin => Biotin. Dethiobiotin + Sulfur donor + 2 S-Adenosyl-L-methionine + 2 e- + 2 H+ <=> Biotin + 2 L-Methionine + 2 5'-Deoxyadenosine (R01078, EC 2.8.1.6). Catalysed by biotin synthase: bioB (G3M70_04115).

Molybdenum cofactor biosynthesis, GTP => molybdenum cofactor (module M00880, complete in this genome):
1) GTP => (8S)-3',8-Cyclo-7,8-dihydroguanosine 5'-triphosphate. GTP + S-Adenosyl-L-methionine + Reduced acceptor <=> (8S)-3',8-Cyclo-7,8-dihydroguanosine 5'-triphosphate + 5'-Deoxyadenosine + L-Methionine + Acceptor (R09394, EC 4.1.99.22). Catalysed by GTP 3',8-cyclase: moaA (G3M70_01520).
2) (8S)-3',8-Cyclo-7,8-dihydroguanosine 5'-triphosphate => Precursor Z. (8S)-3',8-Cyclo-7,8-dihydroguanosine 5'-triphosphate + H2O <=> Precursor Z + Diphosphate (R11372, EC 4.6.1.17). Catalysed by cyclic pyranopterin monophosphate synthase: moaC (G3M70_17300).
3) Precursor Z => Molybdopterin. Precursor Z + 2 Thiocarboxy-[sulfur-carrier protein] <=> Molybdopterin + 2 Sulfur-carrier protein (R09395, EC 2.8.1.12). Catalysed by molybdopterin synthase catalytic subunit: G3M70_17310.
4) Molybdopterin => Adenylated molybdopterin. ATP + Molybdopterin <=> Diphosphate + Adenylated molybdopterin (R09726, EC 2.7.7.75). Catalysed by molybdopterin adenylyltransferase: moaB (G3M70_08560).
5) Adenylated molybdopterin => Molybdoenzyme molybdenum cofactor. Adenylated molybdopterin + Molybdate <=> Molybdoenzyme molybdenum cofactor + AMP + H2O (R09735, EC 2.10.1.1). Catalysed by molybdopterin molybdotransferase: G3M70_03310.

Adenine ribonucleotide biosynthesis, IMP => ADP,ATP (module M00049, complete in this genome):
1) IMP => N6-(1,2-Dicarboxyethyl)-AMP. GTP + IMP + L-Aspartate <=> GDP + Orthophosphate + N6-(1,2-Dicarboxyethyl)-AMP (R01135, EC 6.3.4.4). Catalysed by adenylosuccinate synthase: G3M70_01085.
2) N6-(1,2-Dicarboxyethyl)-AMP => AMP. N6-(1,2-Dicarboxyethyl)-AMP <=> Fumarate + AMP (R01083, EC 4.3.2.2). Catalysed by adenylosuccinate lyase: G3M70_07815.
3) AMP => ADP. ATP + AMP <=> 2 ADP (R00127, EC 2.7.4.3). Catalysed by adenylate kinase: G3M70_07690.
4) ADP => ATP. ATP + NDP <=> ADP + Nucleoside triphosphate (R00331, EC 2.7.4.6). Catalysed by nucleoside-diphosphate kinase: ndk.

C1-unit interconversion, prokaryotes (module M00140, complete in this genome):
1) Tetrahydrofolate => 5,10-Methylenetetrahydrofolate. 5,10-Methylenetetrahydrofolate + Glycine + H2O <=> Tetrahydrofolate + L-Serine (R00945, EC 2.1.2.1). Catalysed by glycine hydroxymethyltransferase: G3M70_16550.
2) 5,10-Methylenetetrahydrofolate <=> 5,10-Methenyltetrahydrofolate. 5,10-Methylenetetrahydrofolate + NADP+ <=> 5,10-Methenyltetrahydrofolate + NADPH (R01220, EC 1.5.1.5). Catalysed by methylenetetrahydrofolate dehydrogenase (NADP+) / methenyltetrahydrofolate cyclohydrolase: folD (G3M70_03010).
3) 5,10-Methenyltetrahydrofolate <=> 10-Formyltetrahydrofolate. 5,10-Methenyltetrahydrofolate + H2O <=> 10-Formyltetrahydrofolate + H+ (R01655, EC 3.5.4.9). Catalysed by methylenetetrahydrofolate dehydrogenase (NADP+) / methenyltetrahydrofolate cyclohydrolase: folD.
4) 10-Formyltetrahydrofolate => Tetrahydrofolate. Tetrahydrofolate + Formate + ATP <=> ADP + Orthophosphate + 10-Formyltetrahydrofolate (R00943, EC 6.3.4.3). Catalysed by formate--tetrahydrofolate ligase: G3M70_06970.

Heme biosynthesis, plants and bacteria, glutamate => heme (module M00121, partly present):
1) L-Glutamate => L-Glutamyl-tRNA(Glu). tRNA(Glu) + L-Glutamate + ATP <=> L-Glutamyl-tRNA(Glu) + Diphosphate + AMP (R05578, EC 6.1.1.17). Catalysed by glutamyl-tRNA synthetase: gltX (G3M70_00280).
2) L-Glutamyl-tRNA(Glu) => (S)-4-Amino-5-oxopentanoate. L-Glutamyl-tRNA(Glu) + NADPH + H+ <=> (S)-4-Amino-5-oxopentanoate + tRNA(Glu) + NADP+ (R04109, EC 1.2.1.70). Catalysed by glutamyl-tRNA reductase: G3M70_16535.
3) (S)-4-Amino-5-oxopentanoate => 5-Aminolevulinate. 5-Aminolevulinate <=> (S)-4-Amino-5-oxopentanoate (R02272, EC 5.4.3.8). Catalysed by glutamate-1-semialdehyde 2,1-aminomutase: hemL (G3M70_15675).
4) 5-Aminolevulinate => Porphobilinogen. 2 5-Aminolevulinate <=> Porphobilinogen + 2 H2O (R00036, EC 4.2.1.24). Catalysed by porphobilinogen synthase: hemB (G3M70_00695).
5) Porphobilinogen => Hydroxymethylbilane. 4 Porphobilinogen + H2O <=> Hydroxymethylbilane + 4 Ammonia (R00084, EC 2.5.1.61). Catalysed by hydroxymethylbilane synthase: hemC (G3M70_16530).
6) Hydroxymethylbilane => Uroporphyrinogen III. Hydroxymethylbilane <=> Uroporphyrinogen III + H2O (R03165, EC 4.2.1.75). Catalysed by uroporphyrinogen III methyltransferase / synthase: cobA (G3M70_08845).
7) Uroporphyrinogen III => Coproporphyrinogen III. Uroporphyrinogen III <=> Coproporphyrinogen III + 4 CO2 (R03197, EC 4.1.1.37). Catalysed by uroporphyrinogen decarboxylase: hemE (G3M70_04165).
8) Coproporphyrinogen III => Protoporphyrinogen IX. Reaction R03220 or R06895.
9) Protoporphyrinogen IX => Protoporphyrin. Protoporphyrinogen IX + 3 Oxygen <=> Protoporphyrin + 3 Hydrogen peroxide (R03222, EC 1.3.3.4). Catalysed by protoporphyrinogen/coproporphyrinogen III oxidase: hemG (G3M70_02645).
10) Protoporphyrin => Heme. Protoporphyrin + Fe2+ <=> Heme + 2 H+ (R00310, EC 4.98.1.1). Catalysed by protoporphyrin/coproporphyrin ferrochelatase: hemH (G3M70_04160).

Pimeloyl-ACP biosynthesis, BioC-BioH pathway, malonyl-ACP => pimeloyl-ACP (module M00572, partly present):
1) Malonyl-[acyl-carrier protein] => Malonyl-[acp] methyl ester. S-Adenosyl-L-methionine + Malonyl-[acyl-carrier protein] <=> S-Adenosyl-L-homocysteine + Malonyl-[acp] methyl ester (R09543, EC 2.1.1.197). Catalysed by malonyl-CoA O-methyltransferase: G3M70_16120.
2) Malonyl-[acp] methyl ester => 3-Ketoglutaryl-[acp] methyl ester. Malonyl-[acp] methyl ester + Malonyl-[acyl-carrier protein] <=> 3-Ketoglutaryl-[acp] methyl ester + CO2 + Acyl-carrier protein (R10115, EC 2.3.1.179, 2.3.1.41). Catalysed by 3-oxoacyl-[acyl-carrier-protein] synthase I: G3M70_08310; 3-oxoacyl-[acyl-carrier-protein] synthase II: G3M70_04945, G3M70_05085, fabF (G3M70_15975).
3) 3-Ketoglutaryl-[acp] methyl ester => 3-Hydroxyglutaryl-[acp] methyl ester. 3-Ketoglutaryl-[acp] methyl ester + NADPH + H+ <=> 3-Hydroxyglutaryl-[acp] methyl ester + NADP+ (R10116, EC 1.1.1.100). Catalysed by 3-oxoacyl-[acyl-carrier protein] reductase: G3M70_05315, G3M70_08730, fabG (G3M70_15965).
4) 3-Hydroxyglutaryl-[acp] methyl ester => Enoylglutaryl-[acp] methyl ester. 3-Hydroxyglutaryl-[acp] methyl ester <=> Enoylglutaryl-[acp] methyl ester + H2O (R10117, EC 4.2.1.59). Catalysed by 3-hydroxyacyl-[acyl-carrier-protein] dehydratase: fabZ (G3M70_04305), G3M70_05310.
5) Enoylglutaryl-[acp] methyl ester => Glutaryl-[acp] methyl ester. Enoylglutaryl-[acp] methyl ester + NADPH + H+ <=> Glutaryl-[acp] methyl ester + NADP+ (R10118, EC 1.3.1.10). Catalysed by enoyl-[acyl-carrier protein] reductase I: G3M70_05305.
6) Glutaryl-[acp] methyl ester => 3-Ketopimeloyl-[acp] methyl ester. Glutaryl-[acp] methyl ester + Malonyl-[acyl-carrier protein] <=> 3-Ketopimeloyl-[acp] methyl ester + CO2 + Acyl-carrier protein (R10119, EC 2.3.1.179, 2.3.1.41). Catalysed by 3-oxoacyl-[acyl-carrier-protein] synthase I: G3M70_08310; 3-oxoacyl-[acyl-carrier-protein] synthase II: G3M70_04945, G3M70_05085, fabF.
7) 3-Ketopimeloyl-[acp] methyl ester => 3-Hydroxypimeloyl-[acp] methyl ester. 3-Ketopimeloyl-[acp] methyl ester + NADPH + H+ <=> 3-Hydroxypimeloyl-[acp] methyl ester + NADP+ (R10120, EC 1.1.1.100). Catalysed by 3-oxoacyl-[acyl-carrier protein] reductase: G3M70_05315, G3M70_08730, fabG.
8) 3-Hydroxypimeloyl-[acp] methyl ester => Enoylpimeloyl-[acp] methyl ester. 3-Hydroxypimeloyl-[acp] methyl ester <=> Enoylpimeloyl-[acp] methyl ester + H2O (R10121, EC 4.2.1.59). Catalysed by 3-hydroxyacyl-[acyl-carrier-protein] dehydratase: fabZ, G3M70_05310.
9) Enoylpimeloyl-[acp] methyl ester => Pimeloyl-[acyl-carrier protein] methyl ester. Enoylpimeloyl-[acp] methyl ester + NADPH + H+ <=> Pimeloyl-[acyl-carrier protein] methyl ester + NADP+ (R10122, EC 1.3.1.10). Catalysed by enoyl-[acyl-carrier protein] reductase I: G3M70_05305.
10) Pimeloyl-[acyl-carrier protein] methyl ester => Pimeloyl-[acyl-carrier protein]. Reaction R09725.

Riboflavin biosynthesis, plants and bacteria, GTP => riboflavin/FMN/FAD (module M00125, partly present):
1) GTP => 2,5-Diamino-6-(5-phospho-D-ribosylamino)pyrimidin-4(3H)-one. GTP + 4 H2O <=> Formate + 2,5-Diamino-6-(5-phospho-D-ribosylamino)pyrimidin-4(3H)-one + 2 Orthophosphate (R00425, EC 3.5.4.25). Catalysed by 3,4-dihydroxy 2-butanone 4-phosphate synthase / GTP cyclohydrolase II: G3M70_13030.
2) 2,5-Diamino-6-(5-phospho-D-ribosylamino)pyrimidin-4(3H)-one => 5-Amino-6-(5'-phosphoribosylamino)uracil. 2,5-Diamino-6-(5-phospho-D-ribosylamino)pyrimidin-4(3H)-one + H2O <=> 5-Amino-6-(5'-phosphoribosylamino)uracil + Ammonia (R03459, EC 3.5.4.26). Catalysed by diaminohydroxyphosphoribosylaminopyrimidine deaminase / 5-amino-6-(5-phosphoribosylamino)uracil reductase: ribD (G3M70_13020).
3) 5-Amino-6-(5'-phosphoribosylamino)uracil => 5-Amino-6-(5'-phospho-D-ribitylamino)uracil. 5-Amino-6-(5'-phospho-D-ribitylamino)uracil + NADP+ <=> 5-Amino-6-(5'-phosphoribosylamino)uracil + NADPH + H+ (R03458, EC 1.1.1.193). Catalysed by diaminohydroxyphosphoribosylaminopyrimidine deaminase / 5-amino-6-(5-phosphoribosylamino)uracil reductase: ribD.
4) 5-Amino-6-(5'-phospho-D-ribitylamino)uracil => 5-Amino-6-(1-D-ribitylamino)uracil. Reaction R07280.
5) New starting compound: D-Ribulose 5-phosphate => L-3,4-Dihydroxybutan-2-one 4-phosphate. D-Ribulose 5-phosphate <=> L-3,4-Dihydroxybutan-2-one 4-phosphate + Formate (R07281, EC 4.1.99.12). Catalysed by 3,4-dihydroxy 2-butanone 4-phosphate synthase / GTP cyclohydrolase II: G3M70_13030.
6) 5-Amino-6-(1-D-ribitylamino)uracil + L-3,4-Dihydroxybutan-2-one 4-phosphate => 6,7-Dimethyl-8-(D-ribityl)lumazine. 5-Amino-6-(1-D-ribitylamino)uracil + L-3,4-Dihydroxybutan-2-one 4-phosphate <=> 6,7-Dimethyl-8-(D-ribityl)lumazine + 2 H2O + Orthophosphate (R04457, EC 2.5.1.78). Catalysed by 6,7-dimethyl-8-ribityllumazine synthase: G3M70_13035.
7) 6,7-Dimethyl-8-(D-ribityl)lumazine => Riboflavin. 2 6,7-Dimethyl-8-(D-ribityl)lumazine <=> Riboflavin + 5-Amino-6-(1-D-ribitylamino)uracil (R00066, EC 2.5.1.9). Catalysed by riboflavin synthase: G3M70_13025.
8) Riboflavin => FMN. ATP + Riboflavin <=> ADP + FMN (R00549, EC 2.7.1.26). Catalysed by riboflavin kinase / FMN adenylyltransferase: G3M70_04760.
9) FMN => FAD. ATP + FMN <=> Diphosphate + FAD (R00161, EC 2.7.7.2). Catalysed by riboflavin kinase / FMN adenylyltransferase: G3M70_04760.

Heme biosynthesis, bacteria, glutamyl-tRNA => coproporphyrin III => heme (module M00926, partly present):
1) L-Glutamyl-tRNA(Glu) => (S)-4-Amino-5-oxopentanoate. Reaction R04109 (G3M70_16535), as in step 2 of module M00121.
2) (S)-4-Amino-5-oxopentanoate => 5-Aminolevulinate. Reaction R02272 (hemL), as in step 3 of module M00121.
3) 5-Aminolevulinate => Porphobilinogen. Reaction R00036 (hemB), as in step 4 of module M00121.
4) Porphobilinogen => Hydroxymethylbilane. Reaction R00084 (hemC), as in step 5 of module M00121.
5) Hydroxymethylbilane => Uroporphyrinogen III. Reaction R03165 (cobA), as in step 6 of module M00121.
6) Uroporphyrinogen III => Coproporphyrinogen III. Reaction R03197 (hemE), as in step 7 of module M00121.
7) Coproporphyrinogen III => Coproporphyrin III. Coproporphyrinogen III + 3 Oxygen <=> Coproporphyrin III + 3 Hydrogen peroxide (R04178, EC 1.3.3.15). Catalysed by protoporphyrinogen/coproporphyrinogen III oxidase: hemG.
8) Coproporphyrin III => Fe-coproporphyrin III. Fe-coproporphyrin III + 2 H+ <=> Coproporphyrin III + Fe2+ (R11329, EC 4.99.1.9). Catalysed by protoporphyrin/coproporphyrin ferrochelatase: hemH.
9) Fe-coproporphyrin III => Heme. Reaction R11522.

Cobalamin biosynthesis, cobyrinate a,c-diamide => cobalamin (module M00122, partly present):
1) Cob(II)yrinate a,c diamide => Adenosyl cobyrinate a,c diamide. 2 ATP + 2 Cob(II)yrinate a,c diamide + [Reduced NADPH---hemoprotein reductase] <=> 2 Triphosphate + 2 Adenosyl cobyrinate a,c diamide + [Oxidized NADPH---hemoprotein reductase] (R12184, EC 2.5.1.17). Catalysed by cob(I)alamin adenosyltransferase: G3M70_16155.
2) Adenosyl cobyrinate a,c diamide => Adenosyl cobyrinate hexaamide. Adenosyl cobyrinate a,c diamide + 4 L-Glutamine + 4 ATP + 4 H2O <=> Adenosyl cobyrinate hexaamide + 4 L-Glutamate + 4 Orthophosphate + 4 ADP (R05225, EC 6.3.5.10). Catalysed by adenosylcobyric acid synthase: G3M70_14610.
3) Adenosyl cobyrinate hexaamide => Adenosyl cobinamide. ATP + Adenosyl cobyrinate hexaamide + (R)-1-Aminopropan-2-ol <=> ADP + Orthophosphate + Adenosyl cobinamide (R07302, EC 6.3.1.10). Catalysed by adenosylcobinamide-phosphate synthase: cobD (G3M70_17760).
4) Adenosyl cobinamide => Adenosyl cobinamide phosphate. Reaction R05221 or R06558.
Alternative to steps 3-4: Adenosyl cobyrinate hexaamide => Adenosyl cobinamide phosphate. Adenosyl cobyrinate hexaamide + D-1-Aminopropan-2-ol O-phosphate + ATP <=> Adenosyl cobinamide phosphate + ADP + Orthophosphate (R06529, EC 6.3.1.10). Catalysed by adenosylcobinamide-phosphate synthase: cobD.
5) Adenosyl cobinamide phosphate => Adenosine-GDP-cobinamide. Reaction R05222.
6) New starting compound: Dimethylbenzimidazole => N1-(5-Phospho-alpha-D-ribosyl)-5,6-dimethylbenzimidazole. Nicotinate D-ribonucleotide + Dimethylbenzimidazole <=> Nicotinate + N1-(5-Phospho-alpha-D-ribosyl)-5,6-dimethylbenzimidazole + H+ (R04148, EC 2.4.2.21). Catalysed by nicotinate-nucleotide--dimethylbenzimidazole phosphoribosyltransferase: cobT (G3M70_14565).
7) N1-(5-Phospho-alpha-D-ribosyl)-5,6-dimethylbenzimidazole => alpha-Ribazole. N1-(5-Phospho-alpha-D-ribosyl)-5,6-dimethylbenzimidazole + H2O <=> alpha-Ribazole + Orthophosphate (R04594, EC 3.1.3.73). Catalysed by alpha-ribazole phosphatase: G3M70_00335.
8) Adenosine-GDP-cobinamide + alpha-Ribazole => Cobamide coenzyme. Cobamide coenzyme + GMP <=> Adenosine-GDP-cobinamide + alpha-Ribazole (R05223, EC 2.7.8.26). Catalysed by adenosylcobinamide-GDP ribazoletransferase: cobS (G3M70_14600).

Thiamine biosynthesis, prokaryotes, AIR (+ DXP/glycine) => TMP/TPP (module M00895, partly present):
1) Sulfur-carrier protein => Adenylyl-[sulfur-carrier protein]. Reaction R07459.
2) Adenylyl-[sulfur-carrier protein] => Thiocarboxy-[sulfur-carrier protein]. [Enzyme]-S-sulfanylcysteine + Adenylyl-[sulfur-carrier protein] + Reduced acceptor <=> AMP + Thiocarboxy-[sulfur-carrier protein] + [Enzyme]-cysteine + Acceptor (R07461, EC 2.8.1.4). Catalysed by tRNA uracil 4-sulfurtransferase: thiI (G3M70_14545).
3) New starting compound: Glycine => Iminoglycine. Glycine + Oxygen <=> Iminoglycine + Hydrogen peroxide (R07463, EC 1.4.3.19). Catalysed by glycine oxidase: G3M70_12510.
4) 1-Deoxy-D-xylulose 5-phosphate + Iminoglycine + Thiocarboxy-[sulfur-carrier protein] => 2-[(2R,5Z)-2-Carboxy-4-methylthiazol-5(2H)-ylidene]ethyl phosphate. 1-Deoxy-D-xylulose 5-phosphate + Iminoglycine + Thiocarboxy-[sulfur-carrier protein] <=> 2-[(2R,5Z)-2-Carboxy-4-methylthiazol-5(2H)-ylidene]ethyl phosphate + Sulfur-carrier protein + 2 H2O (R10247, EC 2.8.1.10). Catalysed by thiazole synthase: G3M70_04180.
5) 2-[(2R,5Z)-2-Carboxy-4-methylthiazol-5(2H)-ylidene]ethyl phosphate => 2-(2-Carboxy-4-methylthiazol-5-yl)ethyl phosphate. Reaction R09977.
6) New starting compound: Aminoimidazole ribotide => 4-Amino-2-methyl-5-(phosphooxymethyl)pyrimidine. Aminoimidazole ribotide + S-Adenosyl-L-methionine <=> 4-Amino-2-methyl-5-(phosphooxymethyl)pyrimidine + 5'-Deoxyadenosine + L-Methionine + Formate + CO (R03472, EC 4.1.99.17). Catalysed by phosphomethylpyrimidine synthase: thiC (G3M70_04170).
7) 4-Amino-2-methyl-5-(phosphooxymethyl)pyrimidine => 4-Amino-5-hydroxymethyl-2-methylpyrimidine diphosphate. ATP + 4-Amino-2-methyl-5-(phosphooxymethyl)pyrimidine <=> ADP + 4-Amino-5-hydroxymethyl-2-methylpyrimidine diphosphate (R04509, EC 2.7.4.7). Catalysed by hydroxymethylpyrimidine/phosphomethylpyrimidine kinase: thiD (G3M70_16300); hydroxymethylpyrimidine kinase / phosphomethylpyrimidine kinase / thiamine-phosphate diphosphorylase: thiD (G3M70_00760).
8) 4-Amino-5-hydroxymethyl-2-methylpyrimidine diphosphate + 2-(2-Carboxy-4-methylthiazol-5-yl)ethyl phosphate => Thiamin monophosphate. 4-Amino-5-hydroxymethyl-2-methylpyrimidine diphosphate + 2-(2-Carboxy-4-methylthiazol-5-yl)ethyl phosphate <=> Thiamin monophosphate + Diphosphate + CO2 (R10712, EC 2.5.1.3). Catalysed by thiamine-phosphate pyrophosphorylase: thiE (G3M70_04175); hydroxymethylpyrimidine kinase / phosphomethylpyrimidine kinase / thiamine-phosphate diphosphorylase: thiD.
9) Thiamin monophosphate => Thiamin diphosphate. ATP + Thiamin monophosphate <=> ADP + Thiamin diphosphate (R00617, EC 2.7.4.16). Catalysed by thiamine-monophosphate kinase: thiL (G3M70_17135).

De novo pyrimidine biosynthesis, glutamine (+ PRPP) => UMP (module M00051, partly present):
1) L-Glutamine => Carbamoyl phosphate. 2 ATP + L-Glutamine + HCO3- + H2O <=> 2 ADP + Orthophosphate + L-Glutamate + Carbamoyl phosphate (R00575, EC 6.3.5.5). Catalysed by carbamoyl-phosphate synthase large subunit: G3M70_06475, carB (G3M70_16185); carbamoyl-phosphate synthase small subunit: carA (G3M70_16175).
2) Carbamoyl phosphate => N-Carbamoyl-L-aspartate. Carbamoyl phosphate + L-Aspartate <=> Orthophosphate + N-Carbamoyl-L-aspartate (R01397, EC 2.1.3.2). Catalysed by aspartate carbamoyltransferase catalytic subunit: G3M70_16165.
3) N-Carbamoyl-L-aspartate => (S)-Dihydroorotate. (S)-Dihydroorotate + H2O <=> N-Carbamoyl-L-aspartate (R01993, EC 3.5.2.3). Catalysed by dihydroorotase: G3M70_11785, G3M70_16170.
4) (S)-Dihydroorotate => Orotate. (S)-Dihydroorotate + NAD+ <=> Orotate + H+ + NADH (R01869, EC 1.3.1.14). Catalysed by dihydroorotate dehydrogenase (NAD+) catalytic subunit: G3M70_15275.
5) Orotate + 5-Phospho-alpha-D-ribose 1-diphosphate => Orotidine 5'-phosphate. Orotidine 5'-phosphate + Diphosphate <=> Orotate + 5-Phospho-alpha-D-ribose 1-diphosphate (R01870, EC 2.4.2.10). Catalysed by orotate phosphoribosyltransferase: pyrE (G3M70_14200).
6) Orotidine 5'-phosphate => UMP. Orotidine 5'-phosphate <=> UMP + CO2 (R00965, EC 4.1.1.23). Catalysed by orotidine-5'-phosphate decarboxylase: pyrF (G3M70_06470).

Menaquinone biosynthesis, futalosine pathway (module M00930, partly present):
1) Chorismate => 3-[(1-Carboxyvinyl)oxy]benzoate. Chorismate <=> 3-[(1-Carboxyvinyl)oxy]benzoate + H2O (R10666, EC 4.2.1.151). Catalysed by chorismate dehydratase: G3M70_05500.
2) 3-[(1-Carboxyvinyl)oxy]benzoate => 6-Amino-6-deoxyfutalosine. S-Adenosyl-L-methionine + 3-[(1-Carboxyvinyl)oxy]benzoate + H2O <=> 6-Amino-6-deoxyfutalosine + L-Methionine + HCO3- (R10667, EC 2.5.1.120). Catalysed by aminodeoxyfutalosine synthase: mqnE (G3M70_17655).
3) 6-Amino-6-deoxyfutalosine => Futalosine. 6-Amino-6-deoxyfutalosine + H2O <=> Futalosine + Ammonia (R10695, EC 3.5.4.40). Catalysed by aminodeoxyfutalosine deaminase: G3M70_07485.
4) Futalosine => Dehypoxanthine futalosine. Reaction R08587.
5) Dehypoxanthine futalosine => Cyclic dehypoxanthine futalosine. Dehypoxanthine futalosine + S-Adenosyl-L-methionine <=> Cyclic dehypoxanthine futalosine + 5'-Deoxyadenosine + L-Methionine (R08588, EC 1.21.98.1). Catalysed by cyclic dehypoxanthinyl futalosine synthase: mqnC (G3M70_08800).
6) Cyclic dehypoxanthine futalosine => 1,4-Dihydroxy-6-naphthoate. Reaction R08589.

Lipoic acid biosynthesis, plants and bacteria, octanoyl-ACP => dihydrolipoyl-E2/H (module M00881, partly present):
1) Octanoyl-[acp] => [Lipoyl-carrier protein E2]-N6-octanoyl-L-lysine. Reaction R12427.
2) [Lipoyl-carrier protein E2]-N6-octanoyl-L-lysine => Enzyme N6-(dihydrolipoyl)lysine. [Lipoyl-carrier protein E2]-N6-octanoyl-L-lysine + [Fe-S] cluster scaffold protein carrying a [4Fe-4S]2+ cluster + 2 S-Adenosyl-L-methionine + 2 Reduced [2Fe-2S] ferredoxin + 8 H+ <=> Enzyme N6-(dihydrolipoyl)lysine + [Fe-S] cluster scaffold protein + 2 Hydrogen sulfide + 4 Fe2+ + 2 L-Methionine + 2 5'-Deoxyadenosine + 2 Oxidized [2Fe-2S] ferredoxin (R12423, EC 2.8.1.8). Catalysed by lipoyl synthase: lipA (G3M70_16885).
3) From the substrate of step 1: Octanoyl-[acp] => [Glycine cleavage system H]-N6-octanoyl-L-lysine. Octanoyl-[acp] + Glycine cleavage system H <=> [Glycine cleavage system H]-N6-octanoyl-L-lysine + Acyl-carrier protein (R12428, EC 2.3.1.181). Catalysed by lipoyl(octanoyl) transferase: G3M70_01025.
4) [Glycine cleavage system H]-N6-octanoyl-L-lysine => Dihydrolipoylprotein. [Glycine cleavage system H]-N6-octanoyl-L-lysine + [Fe-S] cluster scaffold protein carrying a [4Fe-4S]2+ cluster + 2 S-Adenosyl-L-methionine + 2 Reduced [2Fe-2S] ferredoxin + 8 H+ <=> Dihydrolipoylprotein + [Fe-S] cluster scaffold protein + 2 Hydrogen sulfide + 4 Fe2+ + 2 L-Methionine + 2 5'-Deoxyadenosine + 2 Oxidized [2Fe-2S] ferredoxin (R12424, EC 2.8.1.8). Catalysed by lipoyl synthase: lipA.

Further reactions:
Uroporphyrinogen III => Precorrin 2. 2 S-Adenosyl-L-methionine + Uroporphyrinogen III <=> 2 S-Adenosyl-L-homocysteine + Precorrin 2 (R03194, EC 2.1.1.107). Catalysed by uroporphyrinogen III methyltransferase / synthase: cobA.
Cobyrinate => Cob(II)yrinate a,c diamide. Cobyrinate + 2 L-Glutamine + 2 ATP + 2 H2O <=> Cob(II)yrinate a,c diamide + 2 L-Glutamate + 2 ADP + 2 Orthophosphate (R05815, EC 6.3.5.11). Catalysed by cobyrinic acid a,c-diamide synthase: G3M70_14605.
Hydrogenobyrinate => Hydrogenobyrinate a,c diamide. Hydrogenobyrinate + 2 L-Glutamine + 2 ATP + 2 H2O <=> Hydrogenobyrinate a,c diamide + 2 Orthophosphate + 2 L-Glutamate + 2 ADP (R05224, EC 6.3.5.9). Catalysed by cobyrinic acid a,c-diamide synthase: G3M70_14605.
Demethylmenaquinol => Menaquinol. Demethylmenaquinol + S-Adenosyl-L-methionine <=> Menaquinol + S-Adenosyl-L-homocysteine (R09736, EC 2.1.1.163). Catalysed by demethylmenaquinone methyltransferase / 2-methoxy-6-polyprenyl-1,4-benzoquinol methylase: ubiE (G3M70_16370).
4-Hydroxybenzoate + all-trans-Polyprenyl diphosphate => 4-Hydroxy-3-polyprenylbenzoate. all-trans-Polyprenyl diphosphate + 4-Hydroxybenzoate <=> 4-Hydroxy-3-polyprenylbenzoate + Diphosphate (R05000, EC 2.5.1.39). Catalysed by 4-hydroxybenzoate polyprenyltransferase: ubiA (G3M70_17660).
4-Hydroxy-3-polyprenylbenzoate => 2-Polyprenylphenol. 2-Polyprenylphenol + CO2 <=> 4-Hydroxy-3-polyprenylbenzoate (R04985, EC 4.1.1.98). Catalysed by 4-hydroxy-3-polyprenylbenzoate decarboxylase: G3M70_14850; flavin prenyltransferase: G3M70_14535.
2-Methoxy-6-all-trans-polyprenyl-1,4-benzoquinol => 5-Methoxy-2-methyl-3-(all-trans-polyprenyl)benzene-1,4-diol. S-Adenosyl-L-methionine + 2-Methoxy-6-all-trans-polyprenyl-1,4-benzoquinol <=> S-Adenosyl-L-homocysteine + 5-Methoxy-2-methyl-3-(all-trans-polyprenyl)benzene-1,4-diol (R09737, EC 2.1.1.201). Catalysed by demethylmenaquinone methyltransferase / 2-methoxy-6-polyprenyl-1,4-benzoquinol methylase: ubiE.
D-Mannose 1-phosphate => GDP-mannose. GTP + D-Mannose 1-phosphate <=> Diphosphate + GDP-mannose (R00885, EC 2.7.7.13). Catalysed by mannose-1-phosphate guanylyltransferase: G3M70_01410.
6-(Hydroxymethyl)-7,8-dihydropterin => Dihydropteroate. 6-(Hydroxymethyl)-7,8-dihydropterin + 4-Aminobenzoate <=> Dihydropteroate + H2O (R03066, EC 2.5.1.15). Catalysed by dihydropteroate synthase: folP (G3M70_16830).
6-Hydroxymethyl-7,8-dihydropterin diphosphate => Dihydropteroate. 6-Hydroxymethyl-7,8-dihydropterin diphosphate + 4-Aminobenzoate <=> Diphosphate + Dihydropteroate (R03067, EC 2.5.1.15). Catalysed by dihydropteroate synthase: folP.
Dihydropteroate => Dihydrofolate. ATP + Dihydropteroate + L-Glutamate <=> ADP + Orthophosphate + Dihydrofolate (R02237, EC 6.3.2.12, 6.3.2.17). Catalysed by dihydrofolate synthase / folylpolyglutamate synthase: G3M70_14210.
D-Glucose 1-phosphate => UDP-glucose. UTP + D-Glucose 1-phosphate <=> Diphosphate + UDP-glucose (R00289, EC 2.7.7.9). Catalysed by UTP--glucose-1-phosphate uridylyltransferase: G3M70_17375.
UDP-glucose => UDP-glucuronate. UDP-glucose + H2O + 2 NAD+ <=> UDP-glucuronate + 2 NADH + 2 H+ (R00286, EC 1.1.1.22). Catalysed by UDPglucose 6-dehydrogenase: G3M70_15705.
O-Phospho-4-hydroxy-L-threonine => 2-Amino-3-oxo-4-phosphonooxybutyrate. O-Phospho-4-hydroxy-L-threonine + NAD+ <=> 2-Amino-3-oxo-4-phosphonooxybutyrate + NADH + H+ (R05681, EC 1.1.1.262). Catalysed by 4-hydroxythreonine-4-phosphate dehydrogenase: pdxA (G3M70_08855).
2-Amino-3-oxo-4-phosphonooxybutyrate => 3-Amino-2-oxopropyl phosphate. 2-Amino-3-oxo-4-phosphonooxybutyrate <=> 3-Amino-2-oxopropyl phosphate + CO2 (R07406, EC 1.1.1.262). Catalysed by 4-hydroxythreonine-4-phosphate dehydrogenase: pdxA.
3-Amino-2-oxopropyl phosphate => Pyridoxine phosphate. 3-Amino-2-oxopropyl phosphate + 1-Deoxy-D-xylulose 5-phosphate <=> Pyridoxine phosphate + Orthophosphate + 2 H2O (R05838, EC 2.6.99.2). Catalysed by pyridoxine 5-phosphate synthase: G3M70_16825.
3-Sulfopyruvate => Sulfoacetaldehyde. 3-Sulfopyruvate <=> Sulfoacetaldehyde + CO2 (R05774, EC 4.1.1.79). Catalysed by sulfopyruvate decarboxylase subunit alpha: G3M70_07050; sulfopyruvate decarboxylase subunit beta: G3M70_07055.
8-Amino-7-(carboxyamino)nonanoate => Dethiobiotin. 8-Amino-7-(carboxyamino)nonanoate + ATP <=> Dethiobiotin + ADP + Orthophosphate (R12934, EC 6.3.3.3). Catalysed by dethiobiotin synthetase: bioD.
Fe-coproporphyrin III => Heme. Fe-coproporphyrin III + 2 S-Adenosyl-L-methionine <=> Heme + 2 CO2 + 2 5'-Deoxyadenosine + 2 L-Methionine (R12002, EC 1.3.98.6). Catalysed by AdoMet-dependent heme synthase: G3M70_08085, G3M70_14050.
Chorismate => 4-Amino-4-deoxychorismate. Chorismate + L-Glutamine <=> 4-Amino-4-deoxychorismate + L-Glutamate (R01716, EC 2.6.1.85). Catalysed by para-aminobenzoate synthetase component I: G3M70_16080.
GTP => 7,8-Dihydroneopterin 3'-triphosphate. GTP + H2O <=> 7,8-Dihydroneopterin 3'-triphosphate + Formate (R00424, EC 3.5.4.16). Catalysed by GTP cyclohydrolase IA: folE (G3M70_13130); GTP cyclohydrolase IB: G3M70_11790.
7,8-Dihydroneopterin 3'-triphosphate => 6-Pyruvoyltetrahydropterin. 7,8-Dihydroneopterin 3'-triphosphate <=> 6-Pyruvoyltetrahydropterin + Triphosphate (R04286, EC 4.2.3.12). Catalysed by 6-pyruvoyltetrahydropterin/6-carboxytetrahydropterin synthase: G3M70_12520, G3M70_13135.
4-Methyl-5-(2-phosphooxyethyl)thiazole + 4-Amino-5-hydroxymethyl-2-methylpyrimidine diphosphate => Thiamin monophosphate. 4-Amino-5-hydroxymethyl-2-methylpyrimidine diphosphate + 4-Methyl-5-(2-phosphooxyethyl)thiazole <=> Diphosphate + Thiamin monophosphate (R03223, EC 2.5.1.3). Catalysed by thiamine-phosphate pyrophosphorylase: thiE; hydroxymethylpyrimidine kinase / phosphomethylpyrimidine kinase / thiamine-phosphate diphosphorylase: thiD.
NAD+ => NADP+. ATP + NAD+ <=> ADP + NADP+ (R00104, EC 2.7.1.23). Catalysed by NAD+ kinase: G3M70_07990.
Tetrahydrofolate <=> THF-L-glutamate. ATP + Tetrahydrofolate + L-Glutamate <=> ADP + Orthophosphate + THF-L-glutamate (R00942, EC 6.3.2.17). Catalysed by dihydrofolate synthase / folylpolyglutamate synthase: G3M70_14210.
UDP-glucuronate <=> UDP-D-galacturonate (R01385, EC 5.1.3.6). Catalysed by UDP-glucuronate 4-epimerase: G3M70_09915.
Thiamine => 5-(2-Hydroxyethyl)-4-methylthiazole + 4-Amino-5-hydroxymethyl-2-methylpyrimidine. Thiamine + H2O <=> 4-Amino-5-hydroxymethyl-2-methylpyrimidine + 5-(2-Hydroxyethyl)-4-methylthiazole + H+ (R02133, EC 3.5.99.2). Catalysed by thiaminase (transcriptional activator TenA): tenA (G3M70_16295).
4-Amino-5-hydroxymethyl-2-methylpyrimidine => 4-Amino-2-methyl-5-(phosphooxymethyl)pyrimidine. ATP + 4-Amino-5-hydroxymethyl-2-methylpyrimidine <=> ADP + 4-Amino-2-methyl-5-(phosphooxymethyl)pyrimidine (R03471, EC 2.7.1.49). Catalysed by hydroxymethylpyrimidine/phosphomethylpyrimidine kinase: thiD; hydroxymethylpyrimidine kinase / phosphomethylpyrimidine kinase / thiamine-phosphate diphosphorylase: thiD.
Enzyme N6-(dihydrolipoyl)lysine <=> Enzyme N6-(lipoyl)lysine. Enzyme N6-(dihydrolipoyl)lysine + NAD+ <=> Enzyme N6-(lipoyl)lysine + NADH + H+ (R07618, EC 1.8.1.4). Catalysed by dihydrolipoyl dehydrogenase: lpdA (G3M70_15785), G3M70_16790.
L-Methionine => S-Adenosyl-L-methionine. Orthophosphate + Diphosphate + S-Adenosyl-L-methionine <=> ATP + L-Methionine + H2O (R00177, EC 2.5.1.6). Catalysed by S-adenosylmethionine synthetase: G3M70_17435.
Cob(I)alamin => Cobamide coenzyme. ATP + Cob(I)alamin <=> Triphosphate + Cobamide coenzyme (R01492, EC 2.5.1.17). Catalysed by cob(I)alamin adenosyltransferase: G3M70_16155.
Biopterin => Tetrahydrobiopterin. Tetrahydrobiopterin + 2 NADP+ <=> Biopterin + 2 NADPH + 2 H+ (R01812, EC 1.5.1.33). Catalysed by pteridine reductase: G3M70_08565.
3-(4-Hydroxyphenyl)pyruvate => Homogentisate. 3-(4-Hydroxyphenyl)pyruvate + Oxygen <=> Homogentisate + CO2 (R02521, EC 1.13.11.27). Catalysed by 4-hydroxyphenylpyruvate dioxygenase: G3M70_06830.
5,6,7,8-Tetrahydromethanopterin => Tetrahydrosarcinapterin. ATP + 5,6,7,8-Tetrahydromethanopterin + L-Glutamate <=> ADP + Orthophosphate + Tetrahydrosarcinapterin (R09594, EC 6.3.2.33). Catalysed by tetrahydromethanopterin:alpha-L-glutamate ligase: G3M70_11550.
L-Cysteine => [Enzyme]-S-sulfanylcysteine. [Enzyme]-cysteine + L-Cysteine <=> [Enzyme]-S-sulfanylcysteine + L-Alanine (R07460, EC 2.8.1.7). Catalysed by cysteine desulfurase: G3M70_14540, G3M70_16915.
Reduced FMN => Dimethylbenzimidazole. Reduced FMN + Oxygen <=> Dimethylbenzimidazole + D-Erythrose 4-phosphate + H2O (R09083, EC 1.13.11.79). Catalysed by 5,6-dimethylbenzimidazole synthase: bluB (G3M70_14595).
Biopterin => 7,8-Dihydrobiopterin. 7,8-Dihydrobiopterin + NADP+ <=> Biopterin + NADPH + H+ (R12644, EC 1.5.1.33). Catalysed by pteridine reductase: G3M70_08565.
7,8-Dihydrobiopterin => Tetrahydrobiopterin. Tetrahydrobiopterin + NADP+ <=> 7,8-Dihydrobiopterin + NADPH + H+ (R11765, EC 1.5.1.33). Catalysed by pteridine reductase: G3M70_08565.
THF-polyglutamate <=> THF-polyglutamate. ATP + THF-polyglutamate(n) + L-Glutamate <=> ADP + Orthophosphate + THF-polyglutamate(n+1) (R04241, EC 6.3.2.17). Catalysed by dihydrofolate synthase / folylpolyglutamate synthase: G3M70_14210.

Other genes on the map:
folK (G3M70_14550): 2-amino-4-hydroxy-6-hydroxymethyldihydropteridine diphosphokinase [K00950; EC 2.7.6.3]

Modules complete in this genome:
Adenine ribonucleotide biosynthesis, IMP => ADP,ATP (M00049)
Pyrimidine ribonucleotide biosynthesis, UMP => UDP/UTP,CDP/CTP (M00052)
C1-unit interconversion, prokaryotes (M00140)
NAD biosynthesis, aspartate => quinolinate => NAD (M00115)
Pantothenate biosynthesis, valine/L-aspartate => pantothenate (M00119)
Coenzyme A biosynthesis, pantothenate => CoA (M00120)
Biotin biosynthesis, pimeloyl-ACP/CoA => biotin (M00123)
Molybdenum cofactor biosynthesis, GTP => molybdenum cofactor (M00880)
